Membrane Lipid Metabolism in an organism or community that the file does not name
Subsystem of SRR9274743.asm1 (Gibbons-Lab/2021_microbiome_course_data), a genome-scale metabolic model of an organism or community that the file does not name. It holds 26 reactions and 12 genes.
The model file names no subsystems; reactions are grouped by the subsystem or pathway that their identifiers have in BiGG, VMH, KEGG or MetaCyc, so a group may be only a fragment of its pathway.

1. Acetyl-CoA carboxylase (ACCOAC), EC 6.4.1.2
   Acetyl-CoA + ATP + Bicarbonate → ADP + H+ + Malonyl CoA + Phosphate  (cytosol)
   Genes: k141_288_10 or k141_594_17 or k141_594_18 or k141_594_19 or (k141_288_10 and k141_594_17) or (k141_288_10 and k141_594_18) or (k141_288_12 and k141_594_18) or (k141_594_17 and k141_661_27) or (k141_594_17 and k141_594_19 and k141_661_27)

2. Malonyl-CoA-ACP transacylase (MCOATA), EC 2.3.1.-, 2.3.1.0, 2.3.1.39, 2.3.1.85, 2.3.1.86
   Acyl carrier protein + Malonyl CoA ⇌ CoA + Malonyl-[acyl-carrier protein]  (cytosol)
   Genes: k141_14_153 or (k141_14_153 and k141_2010_24)

3. Acyl-CoA dehydrogenase (hexanoyl-CoA) (ACOAD2f), EC 1.3.99.3
   FAD + Hexanoyl-CoA (n-C6:0CoA) ⇌ FADH2 + Trans-Hex-2-enoyl-CoA  (cytosol)
   Genes: k141_962_35

4. 3-hydroxyacyl-CoA dehydratase (3-hydroxyhexanoyl-CoA) (ECOAH2), EC 4.2.1.17, 4.2.1.74
   (S)-3-Hydroxyhexanoyl-CoA ⇌ H2O + Trans-Hex-2-enoyl-CoA  (cytosol)
   Genes: k141_411_36

5. Acyl-CoA dehydrogenase (octanoyl-CoA) (ACOAD3f), EC 1.3.3.6, 1.3.8.7, 1.3.8.8, 1.3.99.-, 1.3.99.3
   FAD + Octanoyl-CoA (n-C8:0CoA) ⇌ FADH2 + Trans-Oct-2-enoyl-CoA  (cytosol)
   Genes: k141_962_35

6. 3-hydroxyacyl-CoA dehydratase (3-hydroxyoctanoyl-CoA) (ECOAH3), EC 4.2.1.17, 4.2.1.74
   (S)-3-Hydroxyoctanoyl-CoA ⇌ H2O + Trans-Oct-2-enoyl-CoA  (cytosol)
   Genes: k141_411_36

7. Acyl-CoA dehydrogenase (decanoyl-CoA) (ACOAD4f), EC 1.3.99.3
   Decanoyl-CoA (n-C10:0CoA) + FAD ⇌ Trans-Dec-2-enoyl-CoA + FADH2  (cytosol)
   Genes: k141_962_35

8. 3-hydroxyacyl-CoA dehydratase (3-hydroxydecanoyl-CoA) (ECOAH4), EC 4.2.1.17, 4.2.1.74
   (S)-3-Hydroxydecanoyl-CoA ⇌ Trans-Dec-2-enoyl-CoA + H2O  (cytosol)
   Genes: k141_411_36

9. Acyl-CoA dehydrogenase (dodecanoyl-CoA) (ACOAD5f), EC 1.3.3.6, 1.3.8.7, 1.3.8.8, 1.3.99.-, 1.3.99.3
   Dodecanoyl-CoA (n-C12:0CoA) + FAD ⇌ Trans-Dodec-2-enoyl-CoA + FADH2  (cytosol)
   Genes: k141_962_35

10. 3-hydroxyacyl-CoA dehydratase (3-hydroxydodecanoyl-CoA) (ECOAH5), EC 4.2.1.17, 4.2.1.74
   (S)-3-Hydroxydodecanoyl-CoA ⇌ Trans-Dodec-2-enoyl-CoA + H2O  (cytosol)
   Genes: k141_411_36

11. Acyl-CoA dehydrogenase (tetradecanoyl-CoA) (ACOAD6f), EC 1.3.3.6, 1.3.8.7, 1.3.8.8, 1.3.8.9, 1.3.99.-, 1.3.99.3
   FAD + Tetradecanoyl-CoA (n-C14:0CoA) ⇌ FADH2 + Trans-Tetradec-2-enoyl-CoA  (cytosol)
   Genes: k141_962_35

12. 3-cis-2-trans-enoyl-CoA isomerase (CTECOAI6), EC 5.3.3.8
   Tetradecenoyl-CoA (n-C14:1CoA) ⇌ Trans-Tetradec-2-enoyl-CoA  (cytosol)
   Genes: k141_411_36

13. 3-hydroxyacyl-CoA dehydratase (3-hydroxytetradecanoyl-CoA) (ECOAH6), EC 4.2.1.17, 4.2.1.74
   (S)-3-Hydroxytetradecanoyl-CoA ⇌ H2O + Trans-Tetradec-2-enoyl-CoA  (cytosol)
   Genes: k141_411_36

14. Acyl-CoA dehydrogenase (hexadecanoyl-CoA) (ACOAD7f), EC 1.3.3.6, 1.3.8.7, 1.3.8.8, 1.3.8.9, 1.3.99.-, 1.3.99.3
   FAD + Palmitoyl-CoA (n-C16:0CoA) ⇌ FADH2 + Trans-Hexadec-2-enoyl-CoA  (cytosol)
   Genes: k141_962_35

15. 3-cis-2-trans-enoyl-CoA isomerase (CTECOAI7), EC 5.3.3.8
   Hexadecenoyl-CoA (n-C16:1CoA) ⇌ Trans-Hexadec-2-enoyl-CoA  (cytosol)
   Genes: k141_411_36

16. 3-hydroxyacyl-CoA dehydratase (3-hydroxyhexadecanoyl-CoA) (ECOAH7), EC 4.2.1.17, 4.2.1.74
   (S)-3-Hydroxyhexadecanoyl-CoA ⇌ H2O + Trans-Hexadec-2-enoyl-CoA  (cytosol)
   Genes: k141_411_36

17. Acyl-CoA dehydrogenase (octadecanoyl-CoA) (ACOAD8f)
   FAD + Stearoyl-CoA (n-C18:0CoA) ⇌ FADH2 + Trans-Octadec-2-enoyl-CoA  (cytosol)
   Genes: k141_962_35

18. 3-cis-2-trans-enoyl-CoA isomerase (CTECOAI8), EC 5.3.3.8
   Octadecenoyl-CoA (n-C18:1CoA) ⇌ Trans-Octadec-2-enoyl-CoA  (cytosol)
   Genes: k141_411_36

19. 3-hydroxyacyl-CoA dehydratase (3-hydroxyoctadecanoyl-CoA) (ECOAH8), EC 4.2.1.134, 4.2.1.17
   (S)-3-Hydroxyoctadecanoyl-CoA ⇌ H2O + Trans-Octadec-2-enoyl-CoA  (cytosol)
   Genes: k141_411_36

20. 3-hydroxyacyl-CoA dehydratase (3-hydroxybutanoyl-CoA) (ECOAH1), EC 4.2.1.150, 4.2.1.17, 4.2.1.55
   (S)-3-Hydroxybutanoyl-CoA ⇌ Crotonoyl-CoA + H2O  (cytosol)
   Genes: k141_411_36

21. Acyl-CoA dehydrogenase (butanoyl-CoA) (ACOAD1fr)
   Crotonoyl-CoA + FADH2 → Butanoyl-CoA + FAD  (cytosol)
   Genes: k141_962_32 or k141_962_33 or k141_962_35

22. Acetyl-CoA C-acyltransferase (butanoyl-CoA) (r) (ACACT2r), EC 2.3.1.16, 2.3.1.9
   Acetyl-CoA + Butanoyl-CoA ⇌ 3-Oxohexanoyl-CoA + CoA  (cytosol)

23. Acyl-CoA dehydrogenase (butanoyl-CoA) (ACOAD1f), EC 1.3.3.6, 1.3.8.1, 1.3.8.7, 1.3.99.-, 1.3.99.3
   Butanoyl-CoA + FAD → Crotonoyl-CoA + FADH2  (cytosol)
   Genes: k141_962_35

24. Acetyl-CoA C-acyltransferase (3-oxovaleryl-CoA) (VCACT)
   Acetyl-CoA + Propanoyl-CoA ⇌ 3-Ocopentanoyl-CoA + CoA  (cytosol)

25. 3-hydroxyacyl-CoA dehydrogenase (3-hydroxyacyl-CoA dehydrogenase (3-oxovaleryl-CoA)) (HVCD)
   3-Ocopentanoyl-CoA + H+ + NADH ⇌ 3-Hydroxypentoyl-CoA + NAD+  (cytosol)

26. 3-hydroxyacyl-CoA dehydratase (3-hydroxypentanoyl-CoA) (VECOAH)
   3-Hydroxypentoyl-CoA ⇌ H2O + Pent-2-enoyl-CoA  (cytosol)
   Genes: k141_411_36

Genes: k141_288_10, k141_594_17, k141_594_18, k141_594_19, k141_288_12, k141_661_27, k141_962_35, k141_962_32, k141_962_33, k141_411_36, k141_14_153, k141_2010_24